Pentose Phosphate Pathway (SMP0507137)

Organism: Acidaminococcus fermentans DSM 20731
Category: Metabolite Pathway / Metabolic
Propagated by homology from SMP0000912